Fatty Acid Degradation in Psychroflexus torquis ATCC 700755
Subsystem of KBase model GCF_000153485.2, a genome-scale metabolic model of Psychroflexus torquis ATCC 700755. It holds 5 reactions and 9 genes.
The model file names no subsystems; reactions are grouped by the subsystem or pathway that their identifiers have in BiGG, VMH, KEGG or MetaCyc, so a group may be only a fragment of its pathway.

1. (S)-3-Hydroxybutanoyl-CoA:NAD+ oxidoreductase, EC 1.1.1.211, 1.1.1.35
   NAD + (S)-3-Hydroxybutyryl-CoA <=> NADH + H+ + Acetoacetyl-CoA  (cytosol)
   Genes: P700755_RS16485 and P700755_RS12250 and P700755_RS03715

2. Acetyl-CoA:acetyl-CoA C-acetyltransferase, EC 2.3.1.9
   2 Acetyl-CoA <=> CoA + Acetoacetyl-CoA  (cytosol)
   Genes: (P700755_RS16480 and P700755_RS03705) or (P700755_RS16480 and P700755_RS03705 and P700755_RS00510)

3. acyl-CoA dehydrogenase (octanoyl-CoA)
   NADH + H+ + (2E)-Octenoyl-CoA => NAD + Octanoyl-CoA  (cytosol)
   Genes: P700755_RS17195

4. acyl-CoA dehydrogenase (tetradecanoyl-CoA)
   NADH + H+ + (2E)-Tetradecenoyl-CoA => NAD + Myristoyl-CoA  (cytosol)
   Genes: P700755_RS17195

5. (S)-3-Hydroxybutanoyl-CoA hydro-lyase, EC 4.2.1.-, 4.2.1.17, 4.2.1.55
   (S)-3-Hydroxybutyryl-CoA <=> H2O + Crotonyl-CoA  (cytosol)
   Genes: P700755_RS09625 and P700755_RS03725

Genes: P700755_RS16485, P700755_RS12250, P700755_RS03715, P700755_RS16480, P700755_RS03705, P700755_RS00510, P700755_RS17195, P700755_RS09625, P700755_RS03725